Tyrosine, Tryptophan, and Phenylalanine Metabolism in an organism or community that the file does not name
Subsystem of SRR9205996.asm1 (Gibbons-Lab/2021_microbiome_course_data), a genome-scale metabolic model of an organism or community that the file does not name. It holds 24 reactions and 24 genes.
The model file names no subsystems; reactions are grouped by the subsystem or pathway that their identifiers have in BiGG, VMH, KEGG or MetaCyc, so a group may be only a fragment of its pathway.

1. Amidase, EC 3.5.1.11, 3.5.1.4
   H2O + 2 Phenylacetamide -> Ammonium + Phenylacetic acid  (cytosol)
   Genes: k141_21_271

2. 3-deoxy-D-arabino-heptulosonate 7-phosphate synthetase, EC 2.5.1.54
   D-Erythrose 4-phosphate + H2O + Phosphoenolpyruvate -> 2-Dehydro-3-deoxy-D-arabino-heptonate 7-phosphate + Phosphate  (cytosol)
   Genes: k141_10_100 or k141_10_173

3. 3-dehydroquinate synthase, EC 4.2.3.4
   2-Dehydro-3-deoxy-D-arabino-heptonate 7-phosphate -> 3-Dehydroquinate + Phosphate  (cytosol)
   Genes: k141_6_78

4. 3-dehydroquinate dehydratase, irreversible, EC 4.2.1.10
   3-Dehydroquinate -> 3-Dehydroshikimate + H2O  (cytosol)
   Genes: k141_10_264 or k141_6_78

5. Shikimate dehydrogenase, EC 1.1.1.25, 1.1.1.282
   3-Dehydroshikimate + H+ + NADPH <-> NADP+ + Shikimate  (cytosol)
   Genes: k141_21_88 or k141_6_78

6. Shikimate kinase, EC 2.7.1.71
   ATP + Shikimate -> ADP + H+ + Shikimate 5-phosphate  (cytosol)
   Genes: k141_15_315 or k141_6_78

7. 3-phosphoshikimate 1-carboxyvinyltransferase, EC 2.5.1.19
   Phosphoenolpyruvate + Shikimate 5-phosphate <-> 5-O-(1-Carboxyvinyl)-3-phosphoshikimate + Phosphate  (cytosol)
   Genes: k141_21_164 or k141_6_78

8. Chorismate synthase, EC 4.2.3.5
   5-O-(1-Carboxyvinyl)-3-phosphoshikimate -> Chorismate + Phosphate  (cytosol)
   Genes: k141_21_160

9. Anthranilate synthase, EC 4.1.3.27
   Chorismate + L-Glutamine -> Anthranilate + L-Glutamate + H+ + Pyruvate  (cytosol)
   Genes: k141_21_111 or k141_34_194 or k141_34_195 or (k141_21_111 and k141_34_195) or (k141_34_194 and k141_34_195)

10. Anthranilate phosphoribosyltransferase, EC 2.4.2.18
   Anthranilate + 5-Phospho-alpha-D-ribose 1-diphosphate -> Diphosphate + N-(5-Phospho-D-ribosyl)anthranilate  (cytosol)
   Genes: k141_34_194 or k141_34_195

11. Phosphoribosylanthranilate isomerase (irreversible), EC 5.3.1.24
   N-(5-Phospho-D-ribosyl)anthranilate -> 1-(2-Carboxyphenylamino)-1-deoxy-D-ribulose 5-phosphate  (cytosol)
   Genes: k141_34_192

12. Indole-3-glycerol-phosphate synthase, EC 4.1.1.48
   1-(2-Carboxyphenylamino)-1-deoxy-D-ribulose 5-phosphate + H+ -> C'-(3-Indolyl)-glycerol 3-phosphate + CO2 + H2O  (cytosol)
   Genes: k141_34_193

13. Tryptophan synthase (indoleglycerol phosphate), EC 4.2.1.20
   C'-(3-Indolyl)-glycerol 3-phosphate + L-Serine -> Glyceraldehyde 3-phosphate + H2O + L-Tryptophan  (cytosol)
   Genes: k141_34_190 or k141_34_191 or k141_34_25 or (k141_34_190 and k141_34_191) or (k141_34_190 and k141_34_191 and k141_34_25)

14. Tryptophanase (L-tryptophan), EC 4.1.99.1
   H2O + L-Tryptophan <-> Indole + Ammonium + Pyruvate  (cytosol)
   Genes: k141_21_68

15. Tryptophan synthase (indole), EC 4.2.1.122, 4.2.1.20
   Indole + L-Serine -> H2O + L-Tryptophan  (cytosol)
   Genes: k141_34_191 or k141_34_25 or (k141_34_190 and k141_34_191)

16. Tryptophan synthase (indoleglycerol phosphate), EC 4.1.2.8, 4.2.1.20
   C'-(3-Indolyl)-glycerol 3-phosphate -> Glyceraldehyde 3-phosphate + Indole  (cytosol)
   Genes: k141_34_190 or k141_34_191 or (k141_34_190 and k141_34_191)

17. Phenylalanine transaminase, EC 2.6.1.1, 2.6.1.5, 2.6.1.57, 2.6.1.9
   2-Oxoglutarate + L-Phenylalanine <-> L-Glutamate + Phenylpyruvate  (cytosol)
   Genes: k141_19_10 or k141_21_255 or k141_21_282 or k141_34_135

18. Tyrosine transaminase, EC 2.6.1.1, 2.6.1.5, 2.6.1.57, 2.6.1.9
   2-Oxoglutarate + L-Tyrosine <-> 3-(4-Hydroxyphenyl)pyruvate + L-Glutamate  (cytosol)
   Genes: k141_19_10 or k141_21_255 or k141_21_282 or k141_34_135

19. Tyrosine transaminase  irreversible, EC 2.6.1.1, 2.6.1.5, 2.6.1.57, 2.6.1.9
   3-(4-Hydroxyphenyl)pyruvate + L-Glutamate -> 2-Oxoglutarate + L-Tyrosine  (cytosol)
   Genes: k141_34_135

20. Chorismate mutase, EC 5.4.99.5
   Chorismate -> Prephenate  (cytosol)
   Genes: k141_39_40

21. Prephenate dehydrogenase, EC 1.3.1.12
   NAD+ + Prephenate -> 3-(4-Hydroxyphenyl)pyruvate + CO2 + NADH  (cytosol)
   Genes: k141_15_258 or k141_21_164 or k141_39_40

22. Prephenate dehydratase, EC 4.2.1.51, 4.2.1.91
   H+ + Prephenate -> CO2 + H2O + Phenylpyruvate  (cytosol)
   Genes: k141_39_40

23. Quinate dehydrogenase, EC 1.1.1.24, 1.1.1.282
   NAD+ + Quinate -> 3-Dehydroquinate + H+ + NADH  (cytosol)
   Genes: k141_21_88

24. Quinate dehydrogenase (NADP)
   NADP+ + Quinate -> 3-Dehydroquinate + H+ + NADPH  (cytosol)
   Genes: k141_21_88